28131.7 (emmamglass/PATHGENN): Ubiquinone and other terpenoid-quinone biosynthesis
Organism: Prevotella intermedia
17 reactions and 13 genes.
The model file names no subsystems; reactions are grouped by the subsystem or pathway that their identifiers have in BiGG, VMH, KEGG or MetaCyc, so a group may be only a fragment of its pathway.
Gene identifiers with a prefix, such as pit:PIN17_A1649, appear to be sequence matches in KEGG and can belong to other species.

- 2-Polyprenyl-6-methoxy-1,4-benzoquinone + S-Adenosyl-L-methionine ⇌ 2-Polyprenyl-3-methyl-6-methoxy-1,4-benzoquinone + S-Adenosyl-homocysteine + H+ in the cytosol. R08774 (EC 2.1.1.201), encoded by pit:PIN17_A1649 or sng:SNE_A15350.
- 2dmmq7 + S-Adenosyl-L-methionine ⇌ mql7 + S-Adenosyl-homocysteine + H+ in the cytosol. S-Adenosyl-L-Methione:Demethylmenaquinone Methyltransferase (EC 2.1.1.163), encoded by pit:PIN17_A1649 or sng:SNE_A15350.
- Demethylmenaquinol + S-Adenosyl-L-methionine ⇌ Menaquinol + S-Adenosyl-homocysteine + H+ in the cytosol. S-adenosyl-L-methione:demethylmenaquinol methyltransferase (EC 2.1.1.163), encoded by pit:PIN17_A1649 or sng:SNE_A15350.
- 2-Octaprenyl-6-methoxy-1,4-benzoquinone + S-Adenosyl-L-methionine → 2-Octaprenyl-3-methyl-6-methoxy-1,4-benzoquinone + S-Adenosyl-homocysteine + H+ in the cytosol. rxn03397_c (EC 2.1.1.201), encoded by pit:PIN17_A1649 or sng:SNE_A15350.
- SHCHC → H2O + Succinylbenzoate in the cytosol. (1R,6R)-6-hydroxy-2-succinylcyclohexa-2,4-diene-1-carboxylate hydrolyase (2-succinylbenzoate-forming) (EC 4.2.1.113), encoded by pmz:HMPREF0659_A6052.
- Succinylbenzoate + ATP + CoA → Succinylbenzoyl-CoA + PPi + AMP + H+ in the cytosol. O-Succinylbenzoate:CoA ligase (AMP-forming) (EC 6.2.1.26), encoded by bko:CKF48_15565 or pit:PIN17_A1102.
- H+ + Succinylbenzoyl-CoA ⇌ H2O + 1,4-Dihydroxy-2-naphthoyl-CoA in the cytosol. Naphthoate Synthase (EC 4.1.3.36), encoded by pit:PIN17_A1104.
- 1,4-Dihydroxy-2-naphthoyl-CoA + H2O → CoA + H+ + 1-4-Dihydroxy-2-naphthoate in the cytosol. 1,4-dihydroxy-2-naphthoyl-CoA hydrolase (EC 3.1.2.28), encoded by pit:PIN17_A1107.
- 1-4-Dihydroxy-2-naphthoate + Phytyl diphosphate → Demethylphylloquinone + CO2 + PPi + 2 H+ in the cytosol. rxn04673 (EC 2.5.1.-), encoded by pit:PIN17_A1490.
- Demethylphylloquinone + S-Adenosyl-L-methionine → Vitamin K1 + S-Adenosyl-homocysteine + H+ in the cytosol. rxn04674 (EC 2.1.1.163), encoded by pit:PIN17_A1649 or sng:SNE_A15350.
- 4-Hydroxybenzoyl-CoA + H2O → CoA + H+ + 4-Hydroxybenzoate in the cytosol. 4-Hydroxybenzoyl-CoA hydrolase (EC 3.1.2.23), encoded by kak:Kalk_19945.
- 4-Hydroxybenzoate + Farnesylfarnesylgeraniol → 3-Octaprenyl-4-hydroxybenzoate + PPi + H+ in the cytosol. All-Trans-Octaprenyl-Diphosphate:4-Hydroxybenzoate 3-Octaprenyltransferase (EC 2.5.1.-, 2.5.1.39), encoded by rty:RT0681.
- Polyprenyl diphosphate + 4-Hydroxybenzoate ⇌ 4-Hydroxy-3-polyprenylbenzoate + PPi + H+ in the cytosol. Polyisopentenylpyrolinate:4-hydroxybenzoate nonaprenyltransferase (EC 2.5.1.-, 2.5.1.39), encoded by rty:RT0681.
- Pyruvate + 4-Hydroxybenzoate → Chorismate in the cytosol. chorismate pyruvate-lyase (4-hydroxybenzoate-forming) (EC 4.1.3.40), no gene assigned.
- Chorismate ⇌ Isochorismate in the cytosol. Menf (EC 5.4.4.2, 5.4.99.6), encoded by pit:PIN17_A1106.
- Isochorismate + 2-Oxoglutarate + H+ → 2-Succinyl-5-enolpyruvyl-6-hydroxy-3-cyclohexene-1-carboxylate + CO2 in the cytosol. Sephchc Synthase (EC 2.2.1.9), encoded by pit:PIN17_A1105.
- L-Tyrosine + 2-Oxoglutarate ⇌ p-hydroxyphenylpyruvate + L-Glutamate in the cytosol. Tyrosine Transaminase (EC 2.6.1.1, 2.6.1.5, 2.6.1.57), encoded by mdv:C5Q96_00430.